Phospholipid Biosynthesis CL(14:0/16:1(9Z)/14:0/19:0cycw7) (SMP0592776)

Organism: Escherichia coli (strain K12)
Category: Metabolite Pathway / Metabolic

Summary:
Phospholipids are membrane components in E. coli. The major phospholipids of E. coli are phosphatidylethanolamine, phosphatidylglycerol, and cardiolipin. All phospholipids contain sn-glycerol-3-phosphate esterified with fatty acids at the sn-1 and sn-2 positions. The reaction starts from a glycerone phosphate (dihydroxyacetone phosphate) produced in glycolysis. The glycerone phosphate is transformed into an sn-glycerol 3-phosphate (glycerol 3 phosphate) by NADPH-driven glycerol-3-phosphate dehydrogenase. sn-Glycerol 3-phosphate is transformed to a 1-acyl-sn-glycerol 3-phosphate (lysophosphatidic acid). This can be achieved by an sn-glycerol-3-phosphate acyltransferase that interacts either with a long-chain acyl-CoA or with an acyl-[acp]. The 1-acyl-sn-glycerol 3-phosphate is transformed into a 1,2-diacyl-sn-glycerol 3-phosphate (phosphatidic acid) through a 1-acylglycerol-3-phosphate O-acyltransferase. This compound is then converted into a CPD-diacylglycerol through a CTP phosphatidate cytididyltransferase. CPD-diacylglycerol can be transformed either into an L-1-phosphatidylserine or an L-1-phosphatidylglycerol-phosphate through a phosphatidylserine synthase or a phosphatidylglycerophosphate synthase, respectively. The L-1-phosphatidylserine transforms into L-1-phosphatidylethanolamine through a phosphatidylserine decarboxylase. On the other hand, L-1-phosphatidylglycerol-phosphate gets transformed into an L-1-phosphatidyl-glycerol through a phosphatidylglycerophosphatase. These 2 products combine to produce a cardiolipin and an ethanolamine. The L-1 phosphatidyl-glycerol can also interact with cardiolipin synthase resulting in a glycerol and a cardiolipin.

References:
PMID 8041620, PMID 9278503, PMID 16738553, PMID 10074094, PMID 6251087, PMID 6997313, PMID 1557036, PMID 2995358, PMID 2002065, PMID 9205837, PMID 3042771, PMID 7610040, PMID 3003065, PMID 8195097, PMID 9097040, PMID 2846511, PMID 8940025